One subsystem of azo_vine (PNNL-CompBio/CONCERTO), a genome-scale metabolic model of an organism or community that the file does not name: 14 reactions and 32 genes.

1. H+/Isovalerate symport (periplasm)
   H+ [periplasm] + 3-Methylbutanoic acid [periplasm] → H+ [cytosol] + 3-Methylbutanoic acid [cytosol]
   Genes: Avin_35030

2. Na+/Isovalerate symport (periplasm)
   Sodium [periplasm] + 3-Methylbutanoic acid [periplasm] → Sodium [cytosol] + 3-Methylbutanoic acid [cytosol]
   Genes: Avin_35030

3. Butyrate transport via sodium symport (periplasm)
   Sodium [periplasm] + Butyrate (n-C4:0) [periplasm] → Butyrate (n-C4:0) [cytosol] + Sodium [cytosol]
   Genes: Avin_35030

4. Chromate transport via ABC system (periplasm)
   ATP [cytosol] + H2O [cytosol] + Chromate [periplasm] → H+ [cytosol] + ADP [cytosol] + Phosphate [cytosol] + Chromate [cytosol]
   Genes: Avin_03370 or Avin_07290 or Avin_08090 or Avin_14020 or Avin_21300 or Avin_21980 or Avin_22550 or Avin_27370 or Avin_29410 or Avin_30910 or Avin_31130 or Avin_31750 or Avin_44540 or Avin_48750 or Avin_50650 or (Avin_31720 and Avin_31730 and Avin_31740)

5. L-cysteate transport via ABC system (periplasm)
   ATP [cytosol] + H2O [cytosol] + L-Cysteate [periplasm] → H+ [cytosol] + ADP [cytosol] + Phosphate [cytosol] + L-Cysteate [cytosol]
   Genes: (Avin_23460 and Avin_08090) or Avin_21300 or Avin_21980 or Avin_22550 or Avin_23060 or Avin_30480 or Avin_30910 or Avin_31130 or Avin_31750 or (Avin_44540 and Avin_21990) or Avin_14020

6. H+/Propionate symporter (periplasm)
   H+ [periplasm] + Propionate (n-C3:0) [periplasm] → H+ [cytosol] + Propionate (n-C3:0) [cytosol]
   Genes: Avin_35030 or Avin_35030

7. Pyruvate transport via sodium symport
   Pyruvate [periplasm] + Sodium [periplasm] → Pyruvate [cytosol] + Sodium [cytosol]
   Genes: Avin_35030

8. Sulfite transport via ABC system (periplasm)
   Sulfite [periplasm] + ATP [cytosol] + H2O [cytosol] → H+ [cytosol] + ADP [cytosol] + Sulfite [cytosol] + Phosphate [cytosol]
   Genes: Avin_03370 or Avin_07290 or Avin_08090 or Avin_14020 or Avin_21300 or Avin_21980 or Avin_22550 or Avin_27370 or Avin_29410 or Avin_30910 or Avin_31130 or Avin_31750 or Avin_44540 or Avin_48750 or Avin_50650 or (Avin_31720 and Avin_31730 and Avin_31740)

9. Cadmium (Cd+2) transport out via proton antiport (periplasm)
   Cadmium [cytosol] + H+ [periplasm] + Potassium [periplasm] → H+ [cytosol] + Cadmium [periplasm] + Potassium [cytosol]
   Genes: (Avin_08520 and Avin_08530 and Avin_08540) or (Avin_18540 and Avin_18560 and Avin_18570) or (Avin_44050 and Avin_44060)

10. Ammonium transport out via K+ antiport (periplasm)
   Ammonium [periplasm] + Potassium [cytosol] → Ammonium [cytosol] + Potassium [periplasm]
   Genes: Avin_47780

11. Cobalt transport out via proton antiporter (periplasm)
   H+ [periplasm] + Co2+ [cytosol] + Potassium [periplasm] → H+ [cytosol] + Potassium [cytosol] + Co2+ [periplasm]
   Genes: (Avin_08520 and Avin_08530 and Avin_08540) or (Avin_18540 and Avin_18560 and Avin_18570) or (Avin_44050 and Avin_44060)

12. Iron(II) transport out via antiport (periplasm)
   H+ [periplasm] + Fe2+ [cytosol] + Potassium [periplasm] → H+ [cytosol] + Fe2+ [periplasm] + Potassium [cytosol]
   Genes: (Avin_08520 and Avin_08530 and Avin_08540) or (Avin_18540 and Avin_18560 and Avin_18570) or (Avin_44050 and Avin_44060)

13. Nickel transport out via antiport (periplasm)
   Nickel [cytosol] + H+ [periplasm] + Potassium [periplasm] → H+ [cytosol] + Potassium [cytosol] + Nickel [periplasm]
   Genes: (Avin_08520 and Avin_08530 and Avin_08540) or (Avin_18540 and Avin_18560 and Avin_18570) or (Avin_44050 and Avin_44060)

14. Zinc transport out via antiport (periplasm)
   H+ [periplasm] + Zinc [cytosol] + Potassium [periplasm] → H+ [cytosol] + Zinc [periplasm] + Potassium [cytosol]
   Genes: (Avin_08520 and Avin_08530 and Avin_08540) or (Avin_18540 and Avin_18560 and Avin_18570) or (Avin_44050 and Avin_44060)

Genes: Avin_35030, Avin_08520, Avin_08530, Avin_08540, Avin_18540, Avin_18560, Avin_18570, Avin_44050, Avin_44060, Avin_03370, Avin_07290, Avin_08090, Avin_14020, Avin_21300, Avin_21980, Avin_22550, Avin_27370, Avin_29410, Avin_30910, Avin_31130, Avin_31750, Avin_44540, Avin_48750, Avin_50650, Avin_31720, Avin_31730, Avin_31740, Avin_23460, Avin_23060, Avin_30480, Avin_21990, Avin_47780

Subsystem: Transport, inner membrane